One subsystem of SR_RA (itsamit/BovineGut), a genome-scale metabolic model of an organism or community that the file does not name: 6 reactions and 8 genes.
The model file names no subsystems; reactions are grouped by the subsystem or pathway that their identifiers have in BiGG, VMH, KEGG or MetaCyc, so a group may be only a fragment of its pathway.

reaction | equation | compartment | EC | gene rule | PMID
Sedoheptulose 1,7-bisphosphate D-glyceraldehyde-3-phosphate-lyase | Sedoheptulose 1,7-bisphosphate <-> Glycerone-phosphate + D-Erythrose4-phosphate | c0sr | 4.1.2.-, 4.1.2.13 | fig|6666666.1104745.peg.2557 | -
D Fructose 6 phosphate D glyceraldehyde 3 phosphate glycolaldehyde transferase | D-fructose-6-phosphate + Glyceraldehyde3-phosphate <-> D-Xylulose5-phosphate + D-Erythrose4-phosphate | c0sr | 2.2.1.1 | fig|6666666.1104745.peg.1234 | -
Sedoheptulose 1,7-bisphosphate 1-phosphohydrolase | H2O + Sedoheptulose 1,7-bisphosphate -> Sedoheptulose7-phosphate + Phosphate | c0sr | 3.1.3.11, 3.1.3.37 | fig|6666666.1104745.peg.2588 or fig|6666666.1104745.peg.127 | -
Sedoheptulose 1,7-bisphosphate D-glyceraldehyde-3-phosphate-lyase | Sedoheptulose 1,7-bisphosphate <-> Glycerone-phosphate + D-Erythrose4-phosphate | c0ra | 4.1.2.-, 4.1.2.13 | fig|6666666.1104744.peg.2822 | -
D Fructose 6 phosphate D glyceraldehyde 3 phosphate glycolaldehyde transferase | D-fructose-6-phosphate + Glyceraldehyde3-phosphate <-> D-Xylulose5-phosphate + D-Erythrose4-phosphate | c0ra | 2.2.1.1 | fig|6666666.1104744.peg.2145 or fig|6666666.1104744.peg.2146 | -
Sedoheptulose 1,7-bisphosphate 1-phosphohydrolase | H2O + Sedoheptulose 1,7-bisphosphate -> Sedoheptulose7-phosphate + Phosphate | c0ra | 3.1.3.11, 3.1.3.37 | fig|6666666.1104744.peg.1804 | -

Subsystem: Carbon fixation in photosynthetic organisms